Pathway: Exopolysaccharide biosynthesis - Aeromonas hydrophila pc104A
KEGG pathway ahp00543
Organism: Aeromonas hydrophila pc104A (Prokaryotes > Bacteria > other Gammaproteobacteria > Aeromonas)
Genes are placed on KEGG's reference pathway by orthology. The organism may not use every step.
Class: Metabolism > Glycan biosynthesis and metabolism

Extracellular polysaccharides or exopolysaccharides (EPS) are diverse macromolecules synthesized by microorganisms and secreted into the surrounding environment. Major parts of biofilms for bacterial communities are formed by exopolysaccharides, such as colonic acid, alginate, Psl polysaccharide, poly-N-acetyl-glucosamine and vibrio polysaccharide. Other examples of EPSs include amylovoran and stewartan in plant-pathogenic bacteria, as well as industrially used xanthan.

## Genes
  V429_16065: UDP-phosphate N-acetylglucosaminyl 1-phosphate transferase [K02851; EC 2.7.8.33, 2.7.8.35]
  cysE (V429_01055): serine acetyltransferase [K00640; EC 2.3.1.30]
